Generated by homology with MetaCyc database (JunGeng/Microbiota-D3): CMP-pseudaminate biosynthesis
Organism: Lachnospiraceae bacterium
3 reactions and 3 genes.

1. UDP-N-acetylglucosamine 4,6-dehydratase;UDP-N-acetylglucosamine 4,6-dehydratase (configuration-inverting), EC 4.2.1.115
   UDP-N-acetyl-alpha-D-glucosamine → UDP-2-acetamido-2,6-dideoxy-beta-L-arabino-hex-4-ulose + H2O  (system)
   Genes: WP_009251410.1

2. pseudaminic acid synthase, EC 2.5.1.97
   2,4-diacetamido-2,4,6-trideoxy-beta-L-altropyranose + phosphoenolpyruvate + H2O → pseudaminate + phosphate  (system)
   Genes: WP_009251401.1

3. pseudaminic acid cytidylyltransferase, EC 2.7.7.81
   pseudaminate + CTP → CMP-pseudaminate + diphosphate  (system)
   Genes: WP_009251399.1